glutaminyl-tRNAgln biosynthesis via transamidation in an organism or community that the file does not name
Subsystem of bin_023 (David-Lee86/min-com-choc), a genome-scale metabolic model of an organism or community that the file does not name. It holds 4 reactions and 1 gene.

- L-glutamine + H2O → L-glutamate + ammonia + H+ in the cytosol. L-Glutamine amidohydrolase, encoded by bin_023_contig83_29386_30435_-.
- a tRNAGln + L-glutamate + ATP → an L-glutamyl-[tRNAGln] + AMP + diphosphate in the cytosol. RXN-9386, no gene assigned.
- ATP + an L-glutamyl-[tRNAGln] → a 5-phosphooxy-L-glutamyl-[tRNAGln] + ADP in the cytosol. RXN-20082, no gene assigned.
- a 5-phosphooxy-L-glutamyl-[tRNAGln] + ammonia → an L-glutaminyl-[tRNAGln] + phosphate in the cytosol. RXN-20083, no gene assigned.